# Cardiolipin Biosynthesis CL(18:4(6Z,9Z,12Z,15Z)/16:1(9Z)/20:2(11Z,14Z)/18:2(9Z,12Z)) (SMP0219342)

Organism: Homo sapiens
Category: Metabolite Pathway / Metabolic

## Summary
Cardiolipin (CL) is an important component of the inner mitochondrial membrane where it constitutes about 20% of the total lipid composition. It is essential for the optimal function of numerous enzymes that are involved in mitochondrial energy metabolism (Wikipedia). Cardiolipin biosynthesis occurs mainly in the mitochondria, but there also exists an alternative synthesis route for CDP-diacylglycerol that takes place in the endoplasmic reticulum. This second route may supplement this pathway. All membrane-localized enzymes are coloured dark green in the image. First, dihydroxyacetone phosphate (or glycerone phosphate) from glycolysis is used by the cytosolic enzyme glycerol-3-phosphate dehydrogenase [NAD(+)] to synthesize sn-glycerol 3-phosphate. Second, the mitochondrial outer membrane enzyme glycerol-3-phosphate acyltransferase esterifies an acyl-group to the sn-1 position of sn-glycerol 3-phosphate to form 1-acyl-sn-glycerol 3-phosphate (lysophosphatidic acid or LPA). Third, the enzyme 1-acyl-sn-glycerol-3-phosphate acyltransferase converts LPA into phosphatidic acid (PA or 1,2-diacyl-sn-glycerol 3-phosphate) by esterifying an acyl-group to the sn-2 position of the glycerol backbone. PA is then transferred to the inner mitochondrial membrane to continue cardiolipin synthesis. Fourth, magnesium-dependent phosphatidate cytidylyltransferase catalyzes the conversion of PA into CDP-diacylglycerol. Fifth, CDP-diacylglycerol--glycerol-3-phosphate 3-phosphatidyltransferase synthesizes phosphatidylglycerophosphate (PGP). Sixth, phosphatidylglycerophosphatase and protein-tyrosine phosphatase dephosphorylates PGP to form phosphatidylglycerol (PG). Last, cardiolipin synthase catalyzes the synthesis of cardiolipin by transferring a phosphatidyl group from a second CDP-diacylglycerol to PG. It requires a divalent metal cation cofactor.

## Reactions among these elements
1. Dihydroxyacetone phosphate + NADH => Glycerol 3-phosphate + NAD; catalyst: Glycerol-3-phosphate dehydrogenase [NAD(+)], cytoplasmic (GPD1)
2. Stearidonoyl-CoA + Glycerol 3-phosphate => Coenzyme A + LysoPA(18:4(6Z,9Z,12Z,15Z)/0:0); catalyst: Glycerol-3-phosphate acyltransferase (GPAM)

## Proteins
Glycerol-3-phosphate dehydrogenase [NAD(+)], cytoplasmic (GPD1, P21695); 1-Acyl-sn-glycerol-3-phosphate acyltransferase epsilon (AGPAT5, Q9NUQ2); Phosphatidate cytidylyltransferase 2 (CDS2, O95674); CDP-diacylglycerol--glycerol-3-phosphate 3-phosphatidyltransferase, mitochondrial (PGS1, Q32NB8); Phosphatidylglycerophosphatase and protein-tyrosine phosphatase 1 (PTPMT1, Q8WUK0); Cardiolipin synthase (CRLS1, Q9UJA2); Glycerol-3-phosphate acyltransferase

## Genes in the diagram
GPAM

## Metabolites
CDP-DG(20:2(11Z,14Z)/18:2(9Z,12Z)); Coenzyme A; Cytidine monophosphate; Cytidine triphosphate; Dihydroxyacetone phosphate; Glycerol 3-phosphate; Hydrogen Ion; LysoPA(18:4(6Z,9Z,12Z,15Z)/0:0); NAD; NADH; PA(18:4(6Z,9Z,12Z,15Z)/16:1(9Z)); Palmitoleyl-CoA; PG(16:0/16:0); Phosphate; Pyrophosphate; Stearidonoyl-CoA; Water

## References
PMID 16678169, PMID 21173190, PMID 22409430, PMID 18238778, PMID 24549054, PMID 7772607, PMID 14702039, PMID 17974005